AGORA2 Salmonella enterica subsp enterica serovar Gallinarum str 9: Glycerophospholipid metabolism (part 2 of 2)
Organism: Salmonella enterica subsp enterica serovar Gallinarum str 9
189 reactions and 26 genes.

reaction | equation | compartment | EC | gene rule | PMID
anteisoheptadecanoyl-Phosphatidylglycerophosphate phosphohydrolase | Water + Phosphatidylglycerophosphate (14-methyl-hexadecanoyl, anteiso-C17) => Phosphatidylglycerol (14-methyl-hexadecanoyl, anteiso-C17) + hydrogenphosphate | cytosol | 3.1.3.27 | SG9_RS09400 or SG9_RS13870 | -
anteisoheptadecanoyl-CDPdiacylglycerol-serine O-phosphatidyltransferase | CDP-1,2-dianteisoheptadecanoylglycerol (14-methyl-hexadecanoyl, anteiso-C17) + L-serine => CMP + proton + Phosphatidylserine (14-methyl-hexadecanoyl, anteiso-C17) | cytosol | 2.7.8.8 | SG9_RS19305 | -
anteisoheptadecanoyl-phosphatidylserine decarboxylase | proton + Phosphatidylserine (14-methyl-hexadecanoyl, anteiso-C17) => Carbon dioxide + Phosphatidylethanolamine (14-methyl-hexadecanoyl, anteiso-C17) | cytosol | 4.1.1.65 | SG9_RS26645 | -
isotetradecanoyl-glycerol-3-phosphate O-acyltransferase | Glycerol 3-phosphate + proton + fa1coa,Iso-C14:0 CoA Isotetradecanoyl-CoA => 1-isotetradecanoyl-sn-glycerol 3-phosphate (12-methyl-tridecanoyl, iso-C14) + Coenzyme A | cytosol | 2.3.1.15 | SG9_RS26135 or (SG9_RS16150 and SG9_RS21505) | -
isotetradecanoyl-1-acylglycerol-3-phosphate O-acyltransferase | 1-isotetradecanoyl-sn-glycerol 3-phosphate (12-methyl-tridecanoyl, iso-C14) + fa1coa,Iso-C14:0 CoA Isotetradecanoyl-CoA => Coenzyme A + proton + 1,2-diisotetradecanoyl-sn-glycerol 3-phosphate (12-methyl-tridecanoyl, iso-C14) | cytosol | 2.3.1.51 | SG9_RS21340 | -
isotetradecanoyl-phosphatidate cytidylyltransferase | CTP + proton + 1,2-diisotetradecanoyl-sn-glycerol 3-phosphate (12-methyl-tridecanoyl, iso-C14) => CDP-1,2-diisotetradecanoylglycerol (12-methyl-tridecanoyl, iso-C14) + Diphosphate | cytosol | 2.7.7.41 | SG9_RS08530 | -
isotetradecanoyl-CDPdiacylglycerolsn-glycerol-3-phosphate 3-phosphatidyltransferase | CDP-1,2-diisotetradecanoylglycerol (12-methyl-tridecanoyl, iso-C14) + Glycerol 3-phosphate => CMP + proton + Phosphatidylglycerophosphate (12-methyltridecanoyl, iso-C14) | cytosol | 2.7.8.5 | SG9_RS12570 | -
isotetradecanoyl-Phosphatidylglycerophosphate phosphohydrolase | Water + Phosphatidylglycerophosphate (12-methyltridecanoyl, iso-C14) => Phosphatidylglycerol (12-methyltridecanoyl, iso-C14) + hydrogenphosphate | cytosol | 3.1.3.27 | SG9_RS09400 or SG9_RS13870 | -
isotetradecanoyl-CDPdiacylglycerol-serine O-phosphatidyltransferase | CDP-1,2-diisotetradecanoylglycerol (12-methyl-tridecanoyl, iso-C14) + L-serine => CMP + proton + Phosphatidylserine (12-methyl-tridecanoyl, iso-C14) | cytosol | 2.7.8.8 | SG9_RS19305 | -
isotetradecanoyl-phosphatidylserine decarboxylase | proton + Phosphatidylserine (12-methyl-tridecanoyl, iso-C14) => Carbon dioxide + Phosphatidylethanolamine (12-methyl-tridecanoyl, iso-C14) | cytosol | 4.1.1.65 | SG9_RS26645 | -
isopentadecanoyl-glycerol-3-phosphate O-acyltransferase | Glycerol 3-phosphate + proton + fa3coa,Iso-C15:0 CoA Isopentadecanoyl-CoA => 1-isopentadecanoyl-sn-glycerol 3-phosphate (13-methyl-tetradecanoyl, iso-C15) + Coenzyme A | cytosol | 2.3.1.15 | SG9_RS26135 or (SG9_RS21505 and SG9_RS16150) | -
isopentadecanoyl-1-acylglycerol-3-phosphate O-acyltransferase | 1-isopentadecanoyl-sn-glycerol 3-phosphate (13-methyl-tetradecanoyl, iso-C15) + fa3coa,Iso-C15:0 CoA Isopentadecanoyl-CoA => Coenzyme A + proton + 1,2-diisopentadecanoyl-sn-glycerol 3-phosphate (13-methyl-tetradecanoyl, iso-C15) | cytosol | 2.3.1.51 | SG9_RS21340 | -
isopentadecanoyl-phosphatidate cytidylyltransferase | CTP + proton + 1,2-diisopentadecanoyl-sn-glycerol 3-phosphate (13-methyl-tetradecanoyl, iso-C15) => CDP-1,2-diisopentadecanoylglycerol (13-methyl-tetradecanoyl, iso-C15) + Diphosphate | cytosol | 2.7.7.41 | SG9_RS08530 | -
isopentadecanoyl-CDPdiacylglycerolsn-glycerol-3-phosphate 3-phosphatidyltransferase | CDP-1,2-diisopentadecanoylglycerol (13-methyl-tetradecanoyl, iso-C15) + Glycerol 3-phosphate => CMP + proton + Phosphatidylglycerophosphate (13-methyltetradecanoyl, iso-C15) | cytosol | 2.7.8.5 | SG9_RS12570 | -
isopentadecanoyl-Phosphatidylglycerophosphate phosphohydrolase | Water + Phosphatidylglycerophosphate (13-methyltetradecanoyl, iso-C15) => Phosphatidylglycerol (13-methyltetradecanoyl, iso-C15) + hydrogenphosphate | cytosol | 3.1.3.27 | SG9_RS09400 or SG9_RS13870 | -
isopentadecanoyl-CDPdiacylglycerol-serine O-phosphatidyltransferase | CDP-1,2-diisopentadecanoylglycerol (13-methyl-tetradecanoyl, iso-C15) + L-serine => CMP + proton + Phosphatidylserine (13-methyl-tetradecanoyl, iso-C15) | cytosol | 2.7.8.8 | SG9_RS19305 | -
isopentadecanoyl-phosphatidylserine decarboxylase | proton + Phosphatidylserine (13-methyl-tetradecanoyl, iso-C15) => Carbon dioxide + Phosphatidylethanolamine (13-methyl-tetradecanoyl, iso-C15) | cytosol | 4.1.1.65 | SG9_RS26645 | -
isohexadecanoyl-glycerol-3-phosphate O-acyltransferase | Glycerol 3-phosphate + proton + fa6coa,Iso-C16:0 CoA Isohexadecanoyl-CoA => 1-isohexadecanoyl-sn-glycerol 3-phosphate (14-methyl-pentadecanoyl, iso-C16) + Coenzyme A | cytosol | 2.3.1.15 | SG9_RS26135 or (SG9_RS21505 and SG9_RS16150) | -
isohexadecanoyl-1-acylglycerol-3-phosphate O-acyltransferase | 1-isohexadecanoyl-sn-glycerol 3-phosphate (14-methyl-pentadecanoyl, iso-C16) + fa6coa,Iso-C16:0 CoA Isohexadecanoyl-CoA => Coenzyme A + proton + 1,2-diisohexadecanoyl-sn-glycerol 3-phosphate (14-methyl-pentadecanoyl, iso-C16) | cytosol | 2.3.1.51 | SG9_RS21340 | -
isohexadecanoyl-phosphatidate cytidylyltransferase | CTP + proton + 1,2-diisohexadecanoyl-sn-glycerol 3-phosphate (14-methyl-pentadecanoyl, iso-C16) => CDP-1,2-diisohexadecanoylglycerol (14-methyl-pentadecanoyl, iso-C16) + Diphosphate | cytosol | 2.7.7.41 | SG9_RS08530 | -
isohexadecanoyl-CDPdiacylglycerolsn-glycerol-3-phosphate 3-phosphatidyltransferase | CDP-1,2-diisohexadecanoylglycerol (14-methyl-pentadecanoyl, iso-C16) + Glycerol 3-phosphate => CMP + proton + Phosphatidylglycerophosphate (14-methylpentadecanoyl, iso-C16) | cytosol | 2.7.8.5 | SG9_RS12570 | -
isohexadecanoyl-Phosphatidylglycerophosphate phosphohydrolase | Water + Phosphatidylglycerophosphate (14-methylpentadecanoyl, iso-C16) => Phosphatidylglycerol (14-methylpentadecanoyl, iso-C16) + hydrogenphosphate | cytosol | 3.1.3.27 | SG9_RS09400 or SG9_RS13870 | -
isohexadecanoyl-CDPdiacylglycerol-serine O-phosphatidyltransferase | CDP-1,2-diisohexadecanoylglycerol (14-methyl-pentadecanoyl, iso-C16) + L-serine => CMP + proton + Phosphatidylserine (14-methyl-pentadecanoyl, iso-C16) | cytosol | 2.7.8.8 | SG9_RS19305 | -
isohexadecanoyl-phosphatidylserine decarboxylase | proton + Phosphatidylserine (14-methyl-pentadecanoyl, iso-C16) => Carbon dioxide + Phosphatidylethanolamine (14-methyl-pentadecanoyl, iso-C16) | cytosol | 4.1.1.65 | SG9_RS26645 | -
isoheptadecanoyl-glycerol-3-phosphate O-acyltransferase | Glycerol 3-phosphate + fa11coa, Iso-C17:0 CoA Isoheptadecanoyl-CoA => 1-isoheptadecanoyl-sn-glycerol 3-phosphate (15-methyl-hexadecanoyl, iso-C17) + Coenzyme A | cytosol | 2.3.1.15 | SG9_RS26135 or (SG9_RS21505 and SG9_RS16150) | -
isoheptadecanoyl-1-acylglycerol-3-phosphate O-acyltransferase | 1-isoheptadecanoyl-sn-glycerol 3-phosphate (15-methyl-hexadecanoyl, iso-C17) + fa11coa, Iso-C17:0 CoA Isoheptadecanoyl-CoA => Coenzyme A + 1,2-diisoheptadecanoyl-sn-glycerol 3-phosphate (15-methyl-hexadecanoyl, iso-C17) | cytosol | 2.3.1.51 | SG9_RS21340 | -
isoheptadecanoyl-phosphatidate cytidylyltransferase | CTP + proton + 1,2-diisoheptadecanoyl-sn-glycerol 3-phosphate (15-methyl-hexadecanoyl, iso-C17) => CDP-1,2-diisoheptadecanoylglycerol (15-methyl-hexadecanoyl, iso-C17) + Diphosphate | cytosol | 2.7.7.41 | SG9_RS08530 | -
isoheptadecanoyl-CDPdiacylglycerolsn-glycerol-3-phosphate 3-phosphatidyltransferase | CDP-1,2-diisoheptadecanoylglycerol (15-methyl-hexadecanoyl, iso-C17) + Glycerol 3-phosphate => CMP + proton + Phosphatidylglycerophosphate (15-methyl-hexadecanoyl, iso-C17) | cytosol | 2.7.8.5 | SG9_RS12570 | -
isoheptadecanoyl-Phosphatidylglycerophosphate phosphohydrolase | Water + Phosphatidylglycerophosphate (15-methyl-hexadecanoyl, iso-C17) => Phosphatidylglycerol (15-methyl-hexadecanoyl, iso-C17) + hydrogenphosphate | cytosol | 3.1.3.27 | SG9_RS09400 or SG9_RS13870 | -
isoheptadecanoyl-CDPdiacylglycerol-serine O-phosphatidyltransferase | CDP-1,2-diisoheptadecanoylglycerol (15-methyl-hexadecanoyl, iso-C17) + L-serine => CMP + proton + Phosphatidylserine (15-methyl-hexadecanoyl, iso-C17) | cytosol | 2.7.8.8 | SG9_RS19305 | -
isoheptadecanoyl-phosphatidylserine decarboxylase | proton + Phosphatidylserine (15-methyl-hexadecanoyl, iso-C17) => Carbon dioxide + Phosphatidylethanolamine (15-methyl-hexadecanoyl, iso-C17) | cytosol | 4.1.1.65 | SG9_RS26645 | -
Glycerol-3-Phosphate Dehydrogenase (NAD) | Glycerol 3-phosphate + Nicotinamide adenine dinucleotide <=> Dihydroxyacetone phosphate + proton + Nicotinamide adenine dinucleotide - reduced | cytosol | 1.1.1.94 | SG9_RS24565 | -
glycerol-3-phosphate dehydrogenase (NADP) | Glycerol 3-phosphate + Nicotinamide adenine dinucleotide phosphate => Dihydroxyacetone phosphate + proton + Nicotinamide adenine dinucleotide phosphate - reduced | cytosol | 1.1.1.94 | SG9_RS24565 | -
glycerol-3-phosphate dehydrogenase (ubiquinone-8) | Glycerol 3-phosphate + Ubiquinone-8 => Dihydroxyacetone phosphate + Ubiquinol-8 | cytosol | 1.1.99.5 | SG9_RS25330 or (SG9_RS17805 and SG9_RS17810) | -
glycerol-3-phosphate dehydrogenase (menaquinone-8) | Glycerol 3-phosphate + Menaquinone 8 => Dihydroxyacetone phosphate + Menaquinol 8 | cytosol | 1.1.99.5 | SG9_RS25330 or (SG9_RS17810 and SG9_RS17805) | -
glycerol-3-phosphate dehydrogenase (demethylmenaquinone-8) | 2-Demethylmenaquinone 8 + Glycerol 3-phosphate => 2-Demethylmenaquinol 8 + Dihydroxyacetone phosphate | cytosol | 1.1.99.5 | SG9_RS25330 or (SG9_RS17805 and SG9_RS17810) | -
glycerol 3 phosphate dehydrogenase FAD irreversible | Flavin adenine dinucleotide oxidized + Glycerol 3-phosphate => Dihydroxyacetone phosphate + Flavin adenine dinucleotide reduced | cytosol | - | SG9_RS17810 or SG9_RS25330 or SG9_RS17805 | -
Phosphatidylserine syntase (n-C14:0) | CDP-1,2-ditetradecanoylglycerol + L-serine => CMP + proton + phosphatidylserine (ditetradecanoyl, n-C14:0) | cytosol | 2.7.8.8 | SG9_RS19305 | -
Phosphatidylserine decarboxylase (n-C14:0) | proton + phosphatidylserine (ditetradecanoyl, n-C14:0) => Carbon dioxide + phosphatidylethanolamine (ditetradecanoyl, n-C14:0) | cytosol | 4.1.1.65 | SG9_RS26645 | -
6-carboxyhexanoate-CoA ligase | ATP + Coenzyme A + Pimelate => AMP + Pimeloyl-CoA + Diphosphate | cytosol | 6.2.1.14 | - | -
diacylglycerol kinase (n-C12:0) | 1,2-Diacyl-sn-glycerol (didodecanoyl, n-C12:0) + ATP => ADP + proton + 1,2-didodecanoyl-sn-glycerol 3-phosphate | cytosol | 2.7.1.107 | SG9_RS26140 | -
diacylglycerol kinase (n-C14:0) | 1,2-Diacyl-sn-glycerol (ditetradecanoyl, n-C14:0) + ATP => ADP + proton + 1,2-ditetradecanoyl-sn-glycerol 3-phosphate | cytosol | 2.7.1.107 | SG9_RS26140 | -
diacylglycerol kinase (n-C14:1) | 1,2-Diacyl-sn-glycerol (ditetradec-7-enoyl, n-C14:1) + ATP => ADP + proton + 1,2-ditetradec-7-enoyl-sn-glycerol 3-phosphate | cytosol | 2.7.1.107 | SG9_RS26140 | -
diacylglycerol kinase (n-C16:0) | 1,2-Diacyl-sn-glycerol (dihexadecanoyl, n-C16:0) + ATP => ADP + proton + 1,2-dihexadecanoyl-sn-glycerol 3-phosphate | cytosol | 2.7.1.107 | SG9_RS26140 | -
diacylglycerol kinase (n-C16:1) | 1,2-Diacyl-sn-glycerol (dihexadec-9-enoyl, n-C16:1) + ATP => ADP + proton + 1,2-dihexadec-9-enoyl-sn-glycerol 3-phosphate | cytosol | 2.7.1.107 | SG9_RS26140 | -
diacylglycerol kinase (n-C18:0) | 1,2-Diacyl-sn-glycerol (dioctadecanoyl, n-C18:0) + ATP => ADP + proton + 1,2-dioctadecanoyl-sn-glycerol 3-phosphate | cytosol | 2.7.1.107 | SG9_RS26140 | -
diacylglycerol kinase (n-C18:1) | 1,2-Diacyl-sn-glycerol (dioctadec-11-enoyl, n-C18:1) + ATP => ADP + proton + 1,2-dioctadec-11-enoyl-sn-glycerol 3-phosphate | cytosol | 2.7.1.107 | SG9_RS26140 | -
Glycerophosphodiester Phosphodiesterase (Glycerophosphocholine) | sn-Glycero-3-phosphocholine + Water => Choline + Glycerol 3-phosphate + proton | cytosol | 3.1.4.2, 3.1.4.46 | SG9_RS25220 or SG9_RS17795 | -
anteisoheptadecanoyl-Diacylglycerol kinase | 1,2-Dianteisoheptadecanoyl-sn-glycerol + ATP => ADP + proton + 1,2-dianteisoheptadecanoyl-sn-glycerol 3-phosphate (14-methyl-hexadecanoyl, anteiso-C17) | cytosol | 2.7.1.107 | SG9_RS26140 | -
anteisopentadecanoyl-Diacylglycerol kinase | 1,2-Dianteisopentadecanoyl-sn-glycerol + ATP => ADP + proton + 1,2-dianteisopentadecanoyl-sn-glycerol 3-phosphate (12-methyl-tetradecanoyl, anteiso-C15) | cytosol | 2.7.1.107 | SG9_RS26140 | -
isoheptadecanoyl-Diacylglycerol kinase | 1,2-Diisoheptadecanoyl-sn-glycerol + ATP => ADP + proton + 1,2-diisoheptadecanoyl-sn-glycerol 3-phosphate (15-methyl-hexadecanoyl, iso-C17) | cytosol | 2.7.1.107 | SG9_RS26140 | -
isohexadecanoyl-Diacylglycerol kinase | 1,2-Diisohexadecanoyl-sn-glycerol + ATP => ADP + proton + 1,2-diisohexadecanoyl-sn-glycerol 3-phosphate (14-methyl-pentadecanoyl, iso-C16) | cytosol | 2.7.1.107 | SG9_RS26140 | -
isopentadecanoyl-Diacylglycerol kinase | 1,2-Diisopentadecanoyl-sn-glycerol + ATP => ADP + proton + 1,2-diisopentadecanoyl-sn-glycerol 3-phosphate (13-methyl-tetradecanoyl, iso-C15) | cytosol | 2.7.1.107 | SG9_RS26140 | -
isotetradecanoyl-Diacylglycerol kinase | 1,2-Diisotetradecanoyl-sn-glycerol + ATP => ADP + proton + 1,2-diisotetradecanoyl-sn-glycerol 3-phosphate (12-methyl-tridecanoyl, iso-C14) | cytosol | 2.7.1.107 | SG9_RS26140 | -
Lysophospholipase L1 (2-acylglycerophosphoethanolamine, n-C12:0) | 1-Acyl-sn-glycero-3-phosphoethanolamine (n-C12:0) + Water => laurate + sn-Glycero-3-phosphoethanolamine + proton | cytosol | 3.1.1.5 | SG9_RS23415 | -
Glycerophosphodiester phosphodiesterase (Glycerophosphoethanolamine) | sn-Glycero-3-phosphoethanolamine + Water => Ethanolamine + Glycerol 3-phosphate + proton | cytosol | 3.1.4.46 | SG9_RS25220 or SG9_RS17795 | -
Lysophospholipase L1 (2-acylglycerophosphoethanolamine, n-C14:0) | 1-Acyl-sn-glycero-3-phosphoethanolamine (n-C14:0) + Water => sn-Glycero-3-phosphoethanolamine + proton + tetradecanoate (n-C14:0) | cytosol | 3.1.1.5 | SG9_RS23415 | -
Lysophospholipase L1 (2-acylglycerophosphoethanolamine, n-C14:1) | 1-Acyl-sn-glycero-3-phosphoethanolamine (n-C14:1) + Water => sn-Glycero-3-phosphoethanolamine + proton + tetradecenoate (n-C14:1) | cytosol | 3.1.1.5 | SG9_RS23415 | -
Lysophospholipase L1 (2-acylglycerophosphoethanolamine, n-C16:0) | 1-Acyl-sn-glycero-3-phosphoethanolamine (n-C16:0) + Water => sn-Glycero-3-phosphoethanolamine + proton + Hexadecanoate (n-C16:0) | cytosol | 3.1.1.5 | SG9_RS23415 | -
Lysophospholipase L1 (2-acylglycerophosphoethanolamine, n-C16:1) | 1-Acyl-sn-glycero-3-phosphoethanolamine (n-C16:1) + Water => sn-Glycero-3-phosphoethanolamine + proton + Hexadecenoate (n-C16:1) | cytosol | 3.1.1.5 | SG9_RS23415 | -
Lysophospholipase L1 (2-acylglycerophosphoethanolamine, n-C18:0) | 1-Acyl-sn-glycero-3-phosphoethanolamine (n-C18:0) + Water => sn-Glycero-3-phosphoethanolamine + proton + octadecanoate (n-C18:0) | cytosol | 3.1.1.5 | SG9_RS23415 | -
Lysophospholipase L1 (2-acylglycerophosphoethanolamine, n-C18:1) | 1-Acyl-sn-glycero-3-phosphoethanolamine (n-C18:1) + Water => sn-Glycero-3-phosphoethanolamine + proton + octadecenoate (n-C18:1) | cytosol | 3.1.1.5 | SG9_RS23415 | -
Lysophospholipase L1 (2-acylglycerophosphoglycerol, n-C12:0) | 1-Acyl-sn-glycero-3-phosphoglycerol (n-C12:0) + Water => laurate + Glycerophosphoglycerol + proton | cytosol | 3.1.1.5 | SG9_RS23415 | -
Glycerophosphodiester phosphodiesterase (Glycerophosphoglycerol) | Glycerophosphoglycerol + Water => Glycerol 3-phosphate + Glycerol + proton | cytosol | 3.1.4.46 | SG9_RS25220 or SG9_RS17795 | -
Lysophospholipase L1 (2-acylglycerophosphoglycerol, n-C14:0) | 1-Acyl-sn-glycero-3-phosphoglycerol (n-C14:0) + Water => Glycerophosphoglycerol + proton + tetradecanoate (n-C14:0) | cytosol | 3.1.1.5 | SG9_RS23415 | -
Lysophospholipase L1 (2-acylglycerophosphoglycerol, n-C14:1) | 1-Acyl-sn-glycero-3-phosphoglycerol (n-C14:1) + Water => Glycerophosphoglycerol + proton + tetradecenoate (n-C14:1) | cytosol | 3.1.1.5 | SG9_RS23415 | -
Lysophospholipase L1 (2-acylglycerophosphoglycerol, n-C16:0) | 1-Acyl-sn-glycero-3-phosphoglycerol (n-C16:0) + Water => Glycerophosphoglycerol + proton + Hexadecanoate (n-C16:0) | cytosol | 3.1.1.5 | SG9_RS23415 | -
Lysophospholipase L1 (2-acylglycerophosphoglycerol, n-C16:1) | 1-Acyl-sn-glycero-3-phosphoglycerol (n-C16:1) + Water => Glycerophosphoglycerol + proton + Hexadecenoate (n-C16:1) | cytosol | 3.1.1.5 | SG9_RS23415 | -
Lysophospholipase L1 (2-acylglycerophosphoglycerol, n-C18:0) | 1-Acyl-sn-glycero-3-phosphoglycerol (n-C18:0) + Water => Glycerophosphoglycerol + proton + octadecanoate (n-C18:0) | cytosol | 3.1.1.5 | SG9_RS23415 | -
Lysophospholipase L1 (2-acylglycerophosphoglycerol, n-C18:1) | 1-Acyl-sn-glycero-3-phosphoglycerol (n-C18:1) + Water => Glycerophosphoglycerol + proton + octadecenoate (n-C18:1) | cytosol | 3.1.1.5 | SG9_RS23415 | -
Lysophospholipase L2 (2-acylglycerophosphotidate, n-C12:0) | 2-dodecanoyl-sn-glycerol 3-phosphate + Water => laurate + Glycerol 3-phosphate + 2 proton | cytosol | 3.1.1.5 | SG9_RS23415 | -
Lysophospholipase L2 (2-acylglycerophosphotidate, n-C14:0) | 2-tetradecanoyl-sn-glycerol 3-phosphate + Water => Glycerol 3-phosphate + 2 proton + tetradecanoate (n-C14:0) | cytosol | 3.1.1.5 | SG9_RS23415 | -
Lysophospholipase L2 (2-acylglycerophosphotidate, n-C14:1) | 2-tetradec-7-enoyl-sn-glycerol 3-phosphate + Water => Glycerol 3-phosphate + 2 proton + tetradecenoate (n-C14:1) | cytosol | 3.1.1.5 | SG9_RS23415 | -
Lysophospholipase L2 (2-acylglycerophosphotidate, n-C16:0) | 2-hexadecanoyl-sn-glycerol 3-phosphate + Water => Glycerol 3-phosphate + 2 proton + Hexadecanoate (n-C16:0) | cytosol | 3.1.1.5 | SG9_RS23415 | -
Lysophospholipase L2 (2-acylglycerophosphotidate, n-C16:1) | 2-hexadec-9-enoyl-sn-glycerol 3-phosphate + Water => Glycerol 3-phosphate + 2 proton + Hexadecenoate (n-C16:1) | cytosol | 3.1.1.5 | SG9_RS23415 | -
Lysophospholipase L2 (2-acylglycerophosphotidate, n-C18:0) | 2-octadecanoyl-sn-glycerol 3-phosphate + Water => Glycerol 3-phosphate + 2 proton + octadecanoate (n-C18:0) | cytosol | 3.1.1.5 | SG9_RS23415 | -
Lysophospholipase L2 (2-acylglycerophosphotidate, n-C18:1) | 2-octadec-11-enoyl-sn-glycerol 3-phosphate + Water => Glycerol 3-phosphate + 2 proton + octadecenoate (n-C18:1) | cytosol | 3.1.1.5 | SG9_RS23415 | -
Lysophospholipase L2 (2-acylglycerophosphoethanolamine, n-C12:0) | 2-Acyl-sn-glycero-3-phosphoethanolamine (n-C12:0) + Water => laurate + sn-Glycero-3-phosphoethanolamine + proton | cytosol | 3.1.1.5 | SG9_RS23415 | -
Lysophospholipase L2 (2-acylglycerophosphoethanolamine, n-C14:0) | 2-Acyl-sn-glycero-3-phosphoethanolamine (n-C14:0) + Water => sn-Glycero-3-phosphoethanolamine + proton + tetradecanoate (n-C14:0) | cytosol | 3.1.1.5 | SG9_RS23415 | -
Lysophospholipase L2 (2-acylglycerophosphoethanolamine, n-C14:1) | 2-Acyl-sn-glycero-3-phosphoethanolamine (n-C14:1) + Water => sn-Glycero-3-phosphoethanolamine + proton + tetradecenoate (n-C14:1) | cytosol | 3.1.1.5 | SG9_RS23415 | -
Lysophospholipase L2 (2-acylglycerophosphoethanolamine, n-C16:0) | 2-Acyl-sn-glycero-3-phosphoethanolamine (n-C16:0) + Water => sn-Glycero-3-phosphoethanolamine + proton + Hexadecanoate (n-C16:0) | cytosol | 3.1.1.5 | SG9_RS23415 | -
Lysophospholipase L2 (2-acylglycerophosphoethanolamine, n-C16:1) | 2-Acyl-sn-glycero-3-phosphoethanolamine (n-C16:1) + Water => sn-Glycero-3-phosphoethanolamine + proton + Hexadecenoate (n-C16:1) | cytosol | 3.1.1.5 | SG9_RS23415 | -
Lysophospholipase L2 (2-acylglycerophosphoethanolamine, n-C18:0) | 2-Acyl-sn-glycero-3-phosphoethanolamine (n-C18:0) + Water => sn-Glycero-3-phosphoethanolamine + proton + octadecanoate (n-C18:0) | cytosol | 3.1.1.5 | SG9_RS23415 | -
Lysophospholipase L2 (2-acylglycerophosphoethanolamine, n-C18:1) | 2-Acyl-sn-glycero-3-phosphoethanolamine (n-C18:1) + Water => sn-Glycero-3-phosphoethanolamine + proton + octadecenoate (n-C18:1) | cytosol | 3.1.1.5 | SG9_RS23415 | -
Lysophospholipase L2 (2-acylglycerophosphoglycerol, n-C12:0) | 2-Acyl-sn-glycero-3-phosphoglycerol (n-C12:0) + Water => laurate + Glycerophosphoglycerol + proton | cytosol | 3.1.1.5 | SG9_RS23415 | -
Lysophospholipase L2 (2-acylglycerophosphoglycerol, n-C14:0) | 2-Acyl-sn-glycero-3-phosphoglycerol (n-C14:0) + Water => Glycerophosphoglycerol + proton + tetradecanoate (n-C14:0) | cytosol | 3.1.1.5 | SG9_RS23415 | -
Lysophospholipase L2 (2-acylglycerophosphoglycerol, n-C14:1) | 2-Acyl-sn-glycero-3-phosphoglycerol (n-C14:1) + Water => Glycerophosphoglycerol + proton + tetradecenoate (n-C14:1) | cytosol | 3.1.1.5 | SG9_RS23415 | -
Lysophospholipase L2 (2-acylglycerophosphoglycerol, n-C16:0) | 2-Acyl-sn-glycero-3-phosphoglycerol (n-C16:0) + Water => Glycerophosphoglycerol + proton + Hexadecanoate (n-C16:0) | cytosol | 3.1.1.5 | SG9_RS23415 | -
Lysophospholipase L2 (2-acylglycerophosphoglycerol, n-C16:1) | 2-Acyl-sn-glycero-3-phosphoglycerol (n-C16:1) + Water => Glycerophosphoglycerol + proton + Hexadecenoate (n-C16:1) | cytosol | 3.1.1.5 | SG9_RS23415 | -
Lysophospholipase L2 (2-acylglycerophosphoglycerol, n-C18:0) | 2-Acyl-sn-glycero-3-phosphoglycerol (n-C18:0) + Water => Glycerophosphoglycerol + proton + octadecanoate (n-C18:0) | cytosol | 3.1.1.5 | SG9_RS23415 | -
Lysophospholipase L2 (2-acylglycerophosphoglycerol, n-C18:1) | 2-Acyl-sn-glycero-3-phosphoglycerol (n-C18:1) + Water => Glycerophosphoglycerol + proton + octadecenoate (n-C18:1) | cytosol | 3.1.1.5 | SG9_RS23415 | -